flavin biosynthesis II (archaea) in an organism or community that the file does not name
Subsystem of Andres (Talon-Jost/SynCom), a genome-scale metabolic model of an organism or community that the file does not name. It holds 7 reactions and 5 genes.

1. ATP:FMN adenylyltransferase (rxn00122_c0), EC 2.7.7.2
   ATP + FMN ⇌ PPi + FAD  (cytosol)
   Genes: gnl_DSMZ_unitig_0_quiver_consensus_6074851_6073973
   KEGG R00161; MetaNetX MNXR95501

2. 2,5-Diamino-6-hydroxy-4-(5-phosphoribosylamino)-pyrimidine 2-aminohydrolase (rxn02475_c0), EC 3.5.4.26
   H2O + H+ + 2,5-Diamino-6-(5'-phosphoribosylamino)-4-pyrimidineone → NH3 + 5-Amino-6--5-phosphoribosylaminouracil  (cytosol)
   Genes: gnl_DSMZ_unitig_0_quiver_consensus_6271355_6270276
   KEGG R03459; MetaNetX MNXR97435

3. D-ribulose 5-phosphate formate-lyase (L-3,4-dihydroxybutan-2-one 4-phosphate-forming) (rxn05040_c0), EC 4.1.99.12
   D-Ribulose5-phosphate → H+ + Formate + 3-4-dihydroxy-2-butanone4-phosphate  (cytosol)
   Genes: gnl_DSMZ_unitig_0_quiver_consensus_6269498_6268416
   KEGG R07281; MetaNetX MNXR97178

4. 5-amino-6-(D-ribitylamino)uracil butanedionetransferase (rxn03080_c0), EC 2.5.1.78
   4--1-D-Ribitylamino-5-aminouracil + 3-4-dihydroxy-2-butanone4-phosphate ⇌ 2 H2O + Phosphate + H+ + 6-7-Dimethyl-8--1-D-ribityllumazine  (cytosol)
   Genes: gnl_DSMZ_unitig_0_quiver_consensus_6268315_6267851
   KEGG R04457; MetaNetX MNXR97501

5. 6,7-Dimethyl-8-(1-D-ribityl)lumazine:6,7-dimethyl-8-(1-D-ribityl)lumazine 2,3-butanediyltransferase (rxn00048_c0), EC 2.5.1.9
   H+ + 2 6-7-Dimethyl-8--1-D-ribityllumazine → Riboflavin + 4--1-D-Ribitylamino-5-aminouracil  (cytosol)
   Genes: gnl_DSMZ_unitig_0_quiver_consensus_6270198_6269545
   KEGG R00066; MetaNetX MNXR103430

6. 2,5-diamino-6-ribitylamino-4(3H)-pyrimidinone 5'-phosphate deaminase (rxn10506_c0), EC 3.5.4.26
   H2O + H+ + 2,5-diamino-6-ribitylamino-4(3H)-pyrimidinone 5'-phosphate → NH3 + 5-Amino-6--5-phosphoribitylaminouracil  (cytosol)
   Genes: gnl_DSMZ_unitig_0_quiver_consensus_6271355_6270276
   KEGG R09377; MetaNetX MNXR112805

7. pyrimidine phosphatase (rxn05039_c0), EC 3.1.3.104
   H2O + 5-Amino-6--5-phosphoribitylaminouracil → Phosphate + 4--1-D-Ribitylamino-5-aminouracil  (cytosol)
   KEGG R07280; MetaNetX MNXR96145

Genes: gnl_DSMZ_unitig_0_quiver_consensus_6270198_6269545, gnl_DSMZ_unitig_0_quiver_consensus_6074851_6073973, gnl_DSMZ_unitig_0_quiver_consensus_6271355_6270276, gnl_DSMZ_unitig_0_quiver_consensus_6268315_6267851, gnl_DSMZ_unitig_0_quiver_consensus_6269498_6268416